Pathway: Nucleotide metabolism - Capra hircus (goat)
KEGG pathway chx01232
Organism: Capra hircus (goat) (Eukaryotes > Animals > Mammals > Artiodactyla)
Projected from a reference pathway through KEGG orthologs, so not all of it need apply to this organism.
Class: Pathway map

Deoxyribonucleotide biosynthesis, ADP/GDP/CDP/UDP => dATP/dGTP/dCTP/dUTP (module M00053, complete in this genome)
(1) ADP => dADP. dADP + Thioredoxin disulfide + H2O <=> Thioredoxin + ADP (R02017, EC 1.17.4.1). Catalysed by ribonucleoside-diphosphate reductase subunit M1: RRM1 (102189416); ribonucleoside-diphosphate reductase subunit M2: RRM2B (102173102), RRM2 (102185371).
(2) dADP <=> dATP. ATP + dADP <=> ADP + dATP (R01137, EC 2.7.4.6). Catalysed by nucleoside-diphosphate kinase: NME6 (102168496), NME4 (102171208), 102175795, NME1 (102176263), NME3 (102190038), NME7 (102191543); adenylate/nucleoside-diphosphate kinase: AK9 (102178449).
(3) New starting compound: GDP => dGDP. dGDP + Thioredoxin disulfide + H2O <=> GDP + Thioredoxin (R02019, EC 1.17.4.1). Catalysed by ribonucleoside-diphosphate reductase subunit M1: RRM1; ribonucleoside-diphosphate reductase subunit M2: RRM2B, RRM2.
(4) dGDP <=> dGTP. ATP + dGDP <=> ADP + dGTP (R01857, EC 2.7.4.6). Catalysed by nucleoside-diphosphate kinase: NME6, NME4, 102175795, NME1, NME3, NME7; adenylate/nucleoside-diphosphate kinase: AK9.
(5) New starting compound: CDP => dCDP. dCDP + Thioredoxin disulfide + H2O <=> Thioredoxin + CDP (R02024, EC 1.17.4.1). Catalysed by ribonucleoside-diphosphate reductase subunit M1: RRM1; ribonucleoside-diphosphate reductase subunit M2: RRM2B, RRM2.
(6) dCDP <=> dCTP. ATP + dCDP <=> ADP + dCTP (R02326, EC 2.7.4.6). Catalysed by nucleoside-diphosphate kinase: NME6, NME4, 102175795, NME1, NME3, NME7; adenylate/nucleoside-diphosphate kinase: AK9.
(7) New starting compound: UDP <=> dUDP. dUDP + Thioredoxin disulfide + H2O <=> Thioredoxin + UDP (R02018, EC 1.17.4.1). Catalysed by ribonucleoside-diphosphate reductase subunit M1: RRM1; ribonucleoside-diphosphate reductase subunit M2: RRM2B, RRM2.
(8) dUDP <=> dUTP. ATP + dUDP <=> ADP + dUTP (R02331, EC 2.7.4.6). Catalysed by nucleoside-diphosphate kinase: NME6, NME4, 102175795, NME1, NME3, NME7; adenylate/nucleoside-diphosphate kinase: AK9.

Adenine ribonucleotide degradation, AMP => Urate (module M00958, complete in this genome)
(1) AMP => IMP. AMP + H2O <=> IMP + Ammonia (R00181, EC 3.5.4.6). Catalysed by AMP deaminase: AMPD3 (102176807), AMPD1 (102188819), AMPD2 (102190922).
(2) IMP => Inosine. IMP + H2O <=> Inosine + Orthophosphate (R01126, EC 3.1.3.5). Catalysed by 5'-nucleotidase: NT5C (102172480), 102177447, NT5DC4 (102181400), NT5C2 (102183758), NT5M (102183821), NT5C1A (102191298); 5'-nucleotidase: NT5E (102189125).
(3) From the substrate of step 1: AMP => Adenosine. AMP + H2O <=> Adenosine + Orthophosphate (R00183, EC 3.1.3.5). Catalysed by 5'-nucleotidase: NT5C, 102177447, NT5DC4, NT5C2, NT5M, NT5C1A; 5'-nucleotidase: NT5E.
(4) Adenosine => Inosine. Adenosine + H2O <=> Inosine + Ammonia (R01560, EC 3.5.4.4). Catalysed by adenosine deaminase: ADA (102171622); purine-nucleoside/S-methyl-5'-thioadenosine phosphorylase / adenosine deaminase: LACC1 (102177901); adenosine deaminase CECR1: ADA2 (102173925).
(5) Inosine <=> Hypoxanthine. Inosine + Orthophosphate <=> Hypoxanthine + alpha-D-Ribose 1-phosphate (R01863, EC 2.4.2.1). Catalysed by purine-nucleoside phosphorylase: 102176691, PNP (102176963); purine-nucleoside/S-methyl-5'-thioadenosine phosphorylase / adenosine deaminase: LACC1.
(6) Hypoxanthine => Xanthine. Hypoxanthine + NAD+ + H2O <=> Xanthine + NADH + H+ (R01768, EC 1.17.1.4). Catalysed by xanthine dehydrogenase/oxidase: XDH (100861280). Alternatively: Hypoxanthine + Oxygen + H2O <=> Xanthine + Hydrogen peroxide (R01769, EC 1.17.3.2). Catalysed by xanthine dehydrogenase/oxidase: XDH.
(7) Xanthine => Urate. Xanthine + NAD+ + H2O <=> Urate + NADH + H+ (R02103, EC 1.17.1.4). Catalysed by xanthine dehydrogenase/oxidase: XDH. Alternatively: Xanthine + H2O + Oxygen <=> Urate + Hydrogen peroxide (R02107, EC 1.17.3.2). Catalysed by xanthine dehydrogenase/oxidase: XDH.

Pyrimidine deoxyribonucleotide biosynthesis, UDP => dTTP (module M00938, complete in this genome)
(1) UDP <=> dUDP. Reaction R02018 (RRM1, RRM2B, RRM2), as in step 7 of module M00053.
(2) dUDP <=> dUTP. Reaction R02331 (NME6, NME4, 102175795, NME1, NME3, NME7, AK9), as in step 8 of module M00053.
(3) dUTP => dUMP. dUTP + H2O <=> dUMP + Diphosphate (R02100, EC 3.6.1.23). Catalysed by dUTP diphosphatase: DUT (102180676).
(4) dUMP => dTMP. dUMP + 5,10-Methylenetetrahydrofolate <=> Dihydrofolate + dTMP (R02101, EC 2.1.1.45). Catalysed by thymidylate synthase: TYMS (102172111).
(5) dTMP => dTDP. ATP + dTMP <=> ADP + dTDP (R02094, EC 2.7.4.9). Catalysed by dTMP kinase: DTYMK (102188647).
(6) dTDP <=> dTTP. ATP + dTDP <=> ADP + dTTP (R02093, EC 2.7.4.6). Catalysed by nucleoside-diphosphate kinase: NME6, NME4, 102175795, NME1, NME3, NME7; adenylate/nucleoside-diphosphate kinase: AK9.

Adenine ribonucleotide biosynthesis, IMP => ADP,ATP (module M00049, complete in this genome)
(1) IMP => N6-(1,2-Dicarboxyethyl)-AMP. GTP + IMP + L-Aspartate <=> GDP + Orthophosphate + N6-(1,2-Dicarboxyethyl)-AMP (R01135, EC 6.3.4.4). Catalysed by adenylosuccinate synthase: ADSS2 (102172742), ADSS1 (102185692), 108636726, 108637591.
(2) N6-(1,2-Dicarboxyethyl)-AMP => AMP. N6-(1,2-Dicarboxyethyl)-AMP <=> Fumarate + AMP (R01083, EC 4.3.2.2). Catalysed by adenylosuccinate lyase: ADSL (102186940).
(3) AMP <=> ADP. ATP + AMP <=> 2 ADP (R00127, EC 2.7.4.3). Catalysed by adenylate kinase: AK1 (102169601), AK7 (102177102), AK8 (102179018), AK5 (102181829), AK2 (102182002), AK4 (102182275), 108636437; adenylate kinase: 102169948, AK6 (102186802); adenylate/nucleoside-diphosphate kinase: AK9. Alternatively: Nucleoside triphosphate + AMP <=> NDP + ADP (R00333, EC 2.7.4.10). Catalysed by nucleoside-triphosphate--adenylate kinase: AK3 (102176121).
(4) ADP <=> ATP. ATP + NDP <=> ADP + Nucleoside triphosphate (R00331, EC 2.7.4.6). Catalysed by nucleoside-diphosphate kinase: NME6, NME4, 102175795, NME1, NME3, NME7; adenylate/nucleoside-diphosphate kinase: AK9.

Guanine ribonucleotide biosynthesis, IMP => GDP,GTP (module M00050, complete in this genome)
(1) IMP => Xanthosine 5'-phosphate. IMP + NAD+ + H2O <=> Xanthosine 5'-phosphate + NADH + H+ (R01130, EC 1.1.1.205). Catalysed by IMP dehydrogenase: IMPDH1 (102170200), IMPDH2 (102184671).
(2) Xanthosine 5'-phosphate => GMP. ATP + Xanthosine 5'-phosphate + Ammonia <=> AMP + Diphosphate + GMP (R01230, EC 6.3.5.2). Catalysed by GMP synthase (glutamine-hydrolysing): GMPS (102178400). Alternatively: ATP + Xanthosine 5'-phosphate + L-Glutamine + H2O <=> AMP + Diphosphate + GMP + L-Glutamate (R01231, EC 6.3.5.2). Catalysed by GMP synthase (glutamine-hydrolysing): GMPS.
(3) GMP <=> GDP. ATP + GMP <=> ADP + GDP (R00332, EC 2.7.4.8). Catalysed by guanylate kinase: GUK1 (102183679).
(4) GDP <=> GTP. ATP + GDP <=> ADP + GTP (R00330, EC 2.7.4.6). Catalysed by nucleoside-diphosphate kinase: NME6, NME4, 102175795, NME1, NME3, NME7; adenylate/nucleoside-diphosphate kinase: AK9.

Pyrimidine ribonucleotide biosynthesis, UMP => UDP/UTP,CDP/CTP (module M00052, complete in this genome)
(1) UMP <=> UDP. ATP + UMP <=> ADP + UDP (R00158, EC 2.7.4.14). Catalysed by UMP-CMP kinase: CMPK1 (102191483); UMP-CMP kinase 2, mitochondrial: CMPK2 (102189688).
(2) UDP <=> UTP. ATP + UDP <=> ADP + UTP (R00156, EC 2.7.4.6). Catalysed by nucleoside-diphosphate kinase: NME6, NME4, 102175795, NME1, NME3, NME7; adenylate/nucleoside-diphosphate kinase: AK9.
(3) UTP => CTP. ATP + UTP + Ammonia <=> ADP + Orthophosphate + CTP (R00571, EC 6.3.4.2). Catalysed by CTP synthase: CTPS2 (102176313), CTPS1 (102182935). Alternatively: ATP + UTP + L-Glutamine + H2O <=> ADP + Orthophosphate + CTP + L-Glutamate (R00573, EC 6.3.4.2). Catalysed by CTP synthase: CTPS2, CTPS1.
(4) CTP <=> CDP. ATP + CDP <=> ADP + CTP (R00570, EC 2.7.4.6). Catalysed by nucleoside-diphosphate kinase: NME6, NME4, 102175795, NME1, NME3, NME7; adenylate/nucleoside-diphosphate kinase: AK9.

Guanine ribonucleotide degradation, GMP => Urate (module M00959, complete in this genome)
(1) GMP => Guanosine. GMP + H2O <=> Guanosine + Orthophosphate (R01227, EC 3.1.3.5). Catalysed by 5'-nucleotidase: NT5C, 102177447, NT5DC4, NT5C2, NT5M, NT5C1A; 5'-nucleotidase: NT5E.
(2) Guanosine <=> Guanine. Guanosine + Orthophosphate <=> Guanine + alpha-D-Ribose 1-phosphate (R02147, EC 2.4.2.1). Catalysed by purine-nucleoside phosphorylase: 102176691, PNP; purine-nucleoside/S-methyl-5'-thioadenosine phosphorylase / adenosine deaminase: LACC1.
(3) Guanine => Xanthine. Guanine + H2O <=> Xanthine + Ammonia (R01676, EC 3.5.4.3). Catalysed by guanine deaminase: GDA (102171067).
(4) Xanthine => Urate. Reaction R02103 (XDH), as in step 7 of module M00958. Alternatively: Reaction R02107 (XDH), as in step 7 of module M00958.

Further reactions
ADP => AMP. ADP + H2O <=> AMP + Orthophosphate (R00122, EC 3.6.1.5). Catalysed by apyrase: ENTPD1 (102189182), ENTPD3 (102190080), ENTPD8 (108637182).
Adenine <=> AMP. AMP + Diphosphate <=> Adenine + 5-Phospho-alpha-D-ribose 1-diphosphate (R00190, EC 2.4.2.7). Catalysed by adenine phosphoribosyltransferase: APRT (102190252).
Hypoxanthine => IMP. IMP + Diphosphate <=> Hypoxanthine + 5-Phospho-alpha-D-ribose 1-diphosphate (R01132, EC 2.4.2.8). Catalysed by hypoxanthine phosphoribosyltransferase: HPRT1 (102183404).
GDP => GMP. GDP + H2O <=> GMP + Orthophosphate (R00328, EC 3.6.1.5, 3.6.1.6). Catalysed by apyrase: ENTPD1, ENTPD3, ENTPD8; ectonucleoside triphosphate diphosphohydrolase 5/6: ENTPD6 (102174488), ENTPD5 (102187956); soluble calcium-activated nucleotidase 1: CANT1 (102177094); ectonucleoside triphosphate diphosphohydrolase 4: ENTPD4 (102177626).
GMP => IMP. IMP + Ammonia + NADP+ <=> GMP + NADPH + H+ (R01134, EC 1.7.1.7). Catalysed by GMP reductase: GMPR (102173350), GMPR2 (102187320).
Deoxyguanosine => dGMP. ATP + Deoxyguanosine <=> ADP + dGMP (R01967, EC 2.7.1.113). Catalysed by deoxycitidine/deoxyadenosine/deoxyguanosine kinase: DCK (102175015); deoxyguanosine kinase: DGUOK (102177346).
dGMP => Deoxyguanosine. dGMP + H2O <=> Deoxyguanosine + Orthophosphate (R01968, EC 3.1.3.5, 3.1.3.89). Catalysed by 5'-nucleotidase: NT5C, 102177447, NT5DC4, NT5C2, NT5M, NT5C1A; 5'-deoxynucleotidase: HDDC2 (102181600); 5'-nucleotidase: NT5E.
Deoxyguanosine <=> Guanine. Deoxyguanosine + Orthophosphate <=> Guanine + 2-Deoxy-D-ribose 1-phosphate (R01969, EC 2.4.2.1). Catalysed by purine-nucleoside phosphorylase: 102176691, PNP.
Guanine => GMP. GMP + Diphosphate <=> Guanine + 5-Phospho-alpha-D-ribose 1-diphosphate (R01229, EC 2.4.2.8). Catalysed by hypoxanthine phosphoribosyltransferase: HPRT1.
dGMP <=> dGDP. ATP + dGMP <=> ADP + dGDP (R02090, EC 2.7.4.8). Catalysed by guanylate kinase: GUK1.
CDP => CMP. CDP + H2O <=> CMP + Orthophosphate (R00514, EC 3.6.1.5). Catalysed by apyrase: ENTPD1, ENTPD3, ENTPD8.
UMP => Uridine. UMP + H2O <=> Uridine + Orthophosphate (R00963, EC 3.1.3.5). Catalysed by 5'-nucleotidase: NT5C, 102177447, NT5DC4, NT5C2, NT5M, NT5C1A; 5'-nucleotidase: NT5E.
Uridine => UMP. ATP + Uridine <=> ADP + UMP (R00964, EC 2.7.1.48). Catalysed by uridine kinase: UCKL1 (102168465), UCK1 (102175413), UCK2 (102191568).
Uridine => UMP. GTP + Uridine <=> GDP + UMP (R00968, EC 2.7.1.48). Catalysed by uridine kinase: UCKL1, UCK1, UCK2.
Uridine <=> Uracil. Uridine + Orthophosphate <=> Uracil + alpha-D-Ribose 1-phosphate (R01876, EC 2.4.2.3). Catalysed by uridine phosphorylase: UPP2 (100861371), UPP1 (102174717).
CMP => Cytidine. CMP + H2O <=> Cytidine + Orthophosphate (R00511, EC 3.1.3.5, 3.1.3.91). Catalysed by 5'-nucleotidase: NT5C, 102177447, NT5DC4, NT5C2, NT5M, NT5C1A; 5'-nucleotidase: NT5E; 7-methylguanosine nucleotidase: NT5C3A (102169251), NT5C3B (102180885).
Cytidine => CMP. ATP + Cytidine <=> ADP + CMP (R00513, EC 2.7.1.48). Catalysed by uridine kinase: UCKL1, UCK1, UCK2.
CMP <=> CDP. ATP + CMP <=> ADP + CDP (R00512, EC 2.7.4.14). Catalysed by UMP-CMP kinase: CMPK1; UMP-CMP kinase 2, mitochondrial: CMPK2.
Cytidine => CMP. GTP + Cytidine <=> GDP + CMP (R00517, EC 2.7.1.48). Catalysed by uridine kinase: UCKL1, UCK1, UCK2.
Cytidine => Uridine. Cytidine + H2O <=> Uridine + Ammonia (R01878, EC 3.5.4.5). Catalysed by cytidine deaminase: CDA (102191092).
dCTP => dCMP. dCTP + H2O <=> dCMP + Diphosphate (R01668, EC 3.6.1.12). Catalysed by dCTP diphosphatase: DCTPP1 (102171294).
dCMP => dUMP. dCMP + H2O <=> dUMP + Ammonia (R01663, EC 3.5.4.12). Catalysed by dCMP deaminase: DCTD (100861073).
dUMP => dUDP. ATP + dUMP <=> ADP + dUDP (R02098, EC 2.7.4.9). Catalysed by dTMP kinase: DTYMK.
dUMP => Deoxyuridine. dUMP + H2O <=> Deoxyuridine + Orthophosphate (R02102, EC 3.1.3.5, 3.1.3.89). Catalysed by 5'-nucleotidase: NT5C, 102177447, NT5DC4, NT5C2, NT5M, NT5C1A; 5'-deoxynucleotidase: HDDC2; 5'-nucleotidase: NT5E.
Deoxyuridine => dUMP. ATP + Deoxyuridine <=> ADP + dUMP (R02099, EC 2.7.1.21). Catalysed by thymidine kinase: TK2 (102174503), TK1 (102188253).
dCMP => Deoxycytidine. dCMP + H2O <=> Deoxycytidine + Orthophosphate (R01664, EC 3.1.3.5, 3.1.3.89). Catalysed by 5'-nucleotidase: NT5C, 102177447, NT5DC4, NT5C2, NT5M, NT5C1A; 5'-deoxynucleotidase: HDDC2; 5'-nucleotidase: NT5E.
Deoxycytidine => dCMP. ATP + Deoxycytidine <=> ADP + dCMP (R01666, EC 2.7.1.74). Catalysed by deoxycitidine/deoxyadenosine/deoxyguanosine kinase: DCK.
dCMP <=> dCDP. ATP + dCMP <=> ADP + dCDP (R01665, EC 2.7.4.14). Catalysed by UMP-CMP kinase: CMPK1; UMP-CMP kinase 2, mitochondrial: CMPK2.
Deoxycytidine => Deoxyuridine. Deoxycytidine + H2O <=> Deoxyuridine + Ammonia (R02485, EC 3.5.4.5). Catalysed by cytidine deaminase: CDA.
dTMP => Thymidine. dTMP + H2O <=> Thymidine + Orthophosphate (R01569, EC 3.1.3.5, 3.1.3.89). Catalysed by 5'-nucleotidase: NT5C, 102177447, NT5DC4, NT5C2, NT5M, NT5C1A; 5'-deoxynucleotidase: HDDC2; 5'-nucleotidase: NT5E.
Thymidine => dTMP. ATP + Thymidine <=> ADP + dTMP (R01567, EC 2.7.1.21). Catalysed by thymidine kinase: TK2, TK1.
dTDP => dTMP. dTDP + H2O <=> dTMP + Orthophosphate (R02092, EC 3.6.1.5). Catalysed by apyrase: ENTPD1, ENTPD3, ENTPD8.
dTTP => dTDP. dTTP + H2O <=> dTDP + Orthophosphate (R02095, EC 3.6.1.5). Catalysed by apyrase: ENTPD1, ENTPD3, ENTPD8.
dTTP => dTMP. dTTP + H2O <=> dTMP + Diphosphate (R11323, EC 3.6.1.9, 3.6.1.-). Catalysed by ectonucleotide pyrophosphatase/phosphodiesterase family member 1/3: ENPP3 (102169872), ENPP1 (102190787); putative bifunctional nucleoside triphosphate pyrophosphatase / methyltransferase: ASMTL (102179088).
Adenosine <=> AMP. ATP + Adenosine <=> ADP + AMP (R00185, EC 2.7.1.20). Catalysed by adenosine kinase: ADK (102189651).
Adenosine <=> Adenine. Adenosine + Orthophosphate <=> Adenine + alpha-D-Ribose 1-phosphate (R01561, EC 2.4.2.1). Catalysed by purine-nucleoside phosphorylase: 102176691, PNP; purine-nucleoside/S-methyl-5'-thioadenosine phosphorylase / adenosine deaminase: LACC1.
Xanthine => Xanthosine 5'-phosphate. Xanthosine 5'-phosphate + Diphosphate <=> Xanthine + 5-Phospho-alpha-D-ribose 1-diphosphate (R02142, EC 2.4.2.8). Catalysed by hypoxanthine phosphoribosyltransferase: HPRT1.
Xanthosine 5'-phosphate => Xanthosine. Xanthosine 5'-phosphate + H2O <=> Xanthosine + Orthophosphate (R02719, EC 3.1.3.5). Catalysed by 5'-nucleotidase: NT5C, 102177447, NT5DC4, NT5C2, NT5M, NT5C1A; 5'-nucleotidase: NT5E.
Xanthosine <=> Xanthine. Xanthosine + Orthophosphate <=> Xanthine + alpha-D-Ribose 1-phosphate (R02297, EC 2.4.2.1). Catalysed by purine-nucleoside phosphorylase: 102176691, PNP.
ATP => ADP. ATP + H2O <=> ADP + Orthophosphate (R00086, EC 3.6.1.15, 3.6.1.5, 3.6.1.-). Catalysed by adenosinetriphosphatase: ENTPD2 (102183153); apyrase: ENTPD1, ENTPD3, ENTPD8; nucleoside-triphosphatase: NTPCR (102190853).
ATP => AMP. ATP + H2O <=> AMP + Diphosphate (R00087, EC 3.6.1.9). Catalysed by ectonucleotide pyrophosphatase/phosphodiesterase family member 1/3: ENPP3, ENPP1.
GTP => GDP. GTP + H2O <=> GDP + Orthophosphate (R00335, EC 3.6.1.5). Catalysed by apyrase: ENTPD1, ENTPD3, ENTPD8.
GTP => GMP. GTP + H2O <=> GMP + Diphosphate (R00426, EC 3.6.1.9). Catalysed by ectonucleotide pyrophosphatase/phosphodiesterase family member 1/3: ENPP3, ENPP1.
UTP => UDP. UTP + H2O <=> UDP + Orthophosphate (R00159, EC 3.6.1.5). Catalysed by apyrase: ENTPD1, ENTPD3, ENTPD8.
UTP => UMP. UTP + H2O <=> UMP + Diphosphate (R00662, EC 3.6.1.9, 3.6.1.-). Catalysed by ectonucleotide pyrophosphatase/phosphodiesterase family member 1/3: ENPP3, ENPP1; putative bifunctional nucleoside triphosphate pyrophosphatase / methyltransferase: ASMTL.
CTP => CMP. CTP + H2O <=> CMP + Diphosphate (R00515, EC 3.6.1.9, 3.6.1.-). Catalysed by ectonucleotide pyrophosphatase/phosphodiesterase family member 1/3: ENPP3, ENPP1; putative bifunctional nucleoside triphosphate pyrophosphatase / methyltransferase: ASMTL.
CTP => CDP. CTP + H2O <=> CDP + Orthophosphate (R00569, EC 3.6.1.5). Catalysed by apyrase: ENTPD1, ENTPD3, ENTPD8.
XTP => Xanthosine 5'-phosphate. XTP + H2O <=> Xanthosine 5'-phosphate + Diphosphate (R02720, EC 3.6.1.66). Catalysed by XTP/dITP diphosphohydrolase: ITPA (102182146).
dIDP <=> dITP. ATP + dIDP <=> ADP + dITP (R03530, EC 2.7.4.6). Catalysed by nucleoside-diphosphate kinase: NME6, NME4, 102175795, NME1, NME3, NME7; adenylate/nucleoside-diphosphate kinase: AK9.
dITP => 2'-Deoxyinosine 5'-phosphate. dITP + H2O <=> 2'-Deoxyinosine 5'-phosphate + Diphosphate (R03531, EC 3.6.1.66). Catalysed by XTP/dITP diphosphohydrolase: ITPA.
2'-Deoxyinosine 5'-phosphate => Deoxyinosine. 2'-Deoxyinosine 5'-phosphate + H2O <=> Deoxyinosine + Orthophosphate (R12958, EC 3.1.3.5, 3.1.3.89). Catalysed by 5'-nucleotidase: NT5C, 102177447, NT5DC4, NT5C2, NT5M, NT5C1A; 5'-deoxynucleotidase: HDDC2; 5'-nucleotidase: NT5E.
Deoxyinosine <=> Hypoxanthine. Deoxyinosine + Orthophosphate <=> Hypoxanthine + 2-Deoxy-D-ribose 1-phosphate (R02748, EC 2.4.2.1). Catalysed by purine-nucleoside phosphorylase: 102176691, PNP.
dIDP => 2'-Deoxyinosine 5'-phosphate. dIDP + H2O <=> 2'-Deoxyinosine 5'-phosphate + Orthophosphate (R10235, EC 3.6.1.64). Catalysed by U8 snoRNA-decapping enzyme: NUDT16 (102175719).
ITP => IDP. ITP + H2O <=> IDP + Orthophosphate (R00719, EC 3.6.1.5). Catalysed by apyrase: ENTPD1, ENTPD3, ENTPD8.
IDP <=> ITP. ATP + IDP <=> ADP + ITP (R00722, EC 2.7.4.6). Catalysed by nucleoside-diphosphate kinase: NME6, NME4, 102175795, NME1, NME3, NME7; adenylate/nucleoside-diphosphate kinase: AK9.
IDP => IMP. IDP + H2O <=> IMP + Orthophosphate (R00961, EC 3.6.1.5, 3.6.1.6, 3.6.1.64). Catalysed by apyrase: ENTPD1, ENTPD3, ENTPD8; ectonucleoside triphosphate diphosphohydrolase 5/6: ENTPD6, ENTPD5; soluble calcium-activated nucleotidase 1: CANT1; ectonucleoside triphosphate diphosphohydrolase 4: ENTPD4; U8 snoRNA-decapping enzyme: NUDT16.
dAMP <=> dADP. ATP + dAMP <=> ADP + dADP (R01547, EC 2.7.4.3). Catalysed by adenylate kinase: AK1, AK7, AK8, AK5, AK2, AK4, 108636437; adenylate kinase: 102169948, AK6; adenylate/nucleoside-diphosphate kinase: AK9.
dAMP => Deoxyadenosine. dAMP + H2O <=> Deoxyadenosine + Orthophosphate (R02088, EC 3.1.3.5, 3.1.3.89). Catalysed by 5'-nucleotidase: NT5C, 102177447, NT5DC4, NT5C2, NT5M, NT5C1A; 5'-deoxynucleotidase: HDDC2; 5'-nucleotidase: NT5E.
Deoxyadenosine => dAMP. ATP + Deoxyadenosine <=> ADP + dAMP (R02089, EC 2.7.1.76). Catalysed by deoxycitidine/deoxyadenosine/deoxyguanosine kinase: DCK.
Deoxyadenosine => Deoxyinosine. Deoxyadenosine + H2O <=> Deoxyinosine + Ammonia (R02556, EC 3.5.4.4). Catalysed by adenosine deaminase: ADA; adenosine deaminase CECR1: ADA2.
Deoxyadenosine <=> Adenine. Deoxyadenosine + Orthophosphate <=> Adenine + 2-Deoxy-D-ribose 1-phosphate (R02557, EC 2.4.2.1). Catalysed by purine-nucleoside phosphorylase: 102176691, PNP.

Modules complete in this genome
Adenine ribonucleotide biosynthesis, IMP => ADP,ATP (M00049)
Guanine ribonucleotide biosynthesis, IMP => GDP,GTP (M00050)
Pyrimidine ribonucleotide biosynthesis, UMP => UDP/UTP,CDP/CTP (M00052)
Deoxyribonucleotide biosynthesis, ADP/GDP/CDP/UDP => dATP/dGTP/dCTP/dUTP (M00053)
Pyrimidine deoxyribonucleotide biosynthesis, UDP => dTTP (M00938)
Guanine ribonucleotide degradation, GMP => Urate (M00959)
Adenine ribonucleotide degradation, AMP => Urate (M00958)
